CoA synthesis in Cutibacterium acnes HL078PA1
Subsystem of AGORA2 Cutibacterium acnes HL078PA1, a genome-scale metabolic model of Cutibacterium acnes HL078PA1, version 2.01. It holds 10 reactions and 11 genes.

reaction | equation | compartment | EC | gene rule | PMID
2DHPL: 2 dehydropantoate formaldehyde lyase 3 methyl 2 oxobutanoate forming | 2-Dehydropantoate <-> 3-methyl-2-oxobutanoate + formaldehyde | cytosol | - | HMPREF9569_RS00760 | -
ACPS1: acyl-carrier protein synthase | apoprotein + CoA -> acyl carrier protein + H+ + adenosine 3,5-bismonophosphate(4-) | cytosol | 2.7.8.7 | HMPREF9569_RS00530 or (HMPREF9569_RS11100 or WP_002519679.1) | -
DPR: 2-dehydropantoate 2-reductase | 2-Dehydropantoate + H+ + NADPH -> NADP+ + (R)-Pantoate | cytosol | 1.1.1.169 | 765071.3.1831.peg | -
PNTK: Pantothenate Kinase | ATP + (R)-Pantothenate -> D-4-Phosphopantothenate + ADP + H+ | cytosol | 2.7.1.33 | 765071.3.2434_7.peg | -
PPNCL3: Phosphopantothenate-Cysteine Ligase | D-4-Phosphopantothenate + ATP + L-cysteine -> N-((R)-4-Phosphopantothenoyl)-L-cysteine + AMP + H+ + Diphosphate | cytosol | 6.3.2.-, 6.3.2.5 | HMPREF9569_RS04205 | -
PPCDC: Phosphopantothenoylcysteine Decarboxylase | N-((R)-4-Phosphopantothenoyl)-L-cysteine + H+ -> CO2 + Pantetheine 4-phosphate | cytosol | 4.1.1.36 | 765071.3.1617.peg | -
PTPAT: Phosphopantetheine Adenylyltransferase (Ec 2.7.7.3) | ATP + H+ + Pantetheine 4-phosphate -> Dephospho-CoA + Diphosphate | cytosol | - | 765071.3.1212_15.peg or 765071.3.1763_16.peg | -
DPCOAK: Dephospho Coenzyme A Kinase | ATP + Dephospho-CoA -> ADP + CoA + H+ | cytosol | 2.7.1.24 | 765071.3.2028_12.peg | -
r0578: ATP:Pantothenate 4-Phosphotransferase | ATP + pantetheine <-> ADP + H+ + Pantetheine 4-phosphate | cytosol | 2.7.1.33 | 765071.3.2434_7.peg | -
r0671: (R)-4-Phosphopantothenate:L-Cysteine Ligase Ec:6.3.2.5 | D-4-Phosphopantothenate + CTP + L-cysteine -> N-((R)-4-Phosphopantothenoyl)-L-cysteine + CMP + H+ + Diphosphate | cytosol | 6.3.2.5 | 765071.3.1617.peg | -

Genes: HMPREF9569_RS00760, HMPREF9569_RS00530, HMPREF9569_RS11100, WP_002519679.1, 765071.3.2028_12.peg, 765071.3.1831.peg, 765071.3.2434_7.peg, 765071.3.1617.peg, HMPREF9569_RS04205, 765071.3.1212_15.peg, 765071.3.1763_16.peg